# Carbon metabolism - Pseudodesulfovibrio nedwellii
KEGG pathway pnw01200
Organism: Pseudodesulfovibrio nedwellii (Prokaryotes > Bacteria > Thermodesulfobacteriota > Pseudodesulfovibrio)
Projected from a reference pathway through KEGG orthologs, so not all of it need apply to this organism.
Class: Pathway map

Carbon metabolism is the most basic aspect of life. This map presents an overall view of central carbon metabolism, where the number of carbons is shown for each compound denoted by a circle, excluding a cofactor (CoA, CoM, THF, or THMPT) that is replaced by an asterisk. The map contains carbon utilization pathways of glycolysis (map00010), pentose phosphate pathway (map00030), and citrate cycle (map00020), and six known carbon fixation pathways (map00710 and map00720) as well as some pathways of methane metabolism (map00680). The six carbon fixation pathways are: (1) reductive pentose phosphate cycle (Calvin cycle) in plants and cyanobacteria that perform oxygenic photosynthesis, (2) reductive citrate cycle in photosynthetic green sulfur bacteria and some chemolithoautotrophs, (3) 3-hydroxypropionate bi-cycle in photosynthetic green nonsulfur bacteria, two variants of 4-hydroxybutyrate pathways in Crenarchaeota called (4) hydroxypropionate-hydroxybutyrate cycle and (5) dicarboxylate-hydroxybutyrate cycle, and (6) reductive acetyl-CoA pathway in methanogenic bacteria.

Glycolysis (Embden-Meyerhof pathway), glucose => pyruvate (module M00001, complete in this genome):
Step 1: alpha-D-Glucose => alpha-D-Glucose 6-phosphate. ATP + alpha-D-Glucose <=> ADP + alpha-D-Glucose 6-phosphate (R01786, EC 2.7.1.2). Catalysed by glucokinase: SYK_07700.
Step 2: alpha-D-Glucose 6-phosphate <=> D-Fructose 6-phosphate (R13199, EC 5.3.1.9). Catalysed by glucose-6-phosphate isomerase: pgi (SYK_27130).
Step 3: D-Fructose 6-phosphate => D-Fructose 1,6-bisphosphate. ATP + D-Fructose 6-phosphate <=> ADP + D-Fructose 1,6-bisphosphate (R00756, EC 2.7.1.11). Catalysed by 6-phosphofructokinase 1: pfkA_1 (SYK_21150), pfkA_2 (SYK_23080).
Step 4: D-Fructose 1,6-bisphosphate <=> Glycerone phosphate + D-Glyceraldehyde 3-phosphate (R01068, EC 4.1.2.13). Catalysed by fructose-bisphosphate aldolase, class II: SYK_17250; fructose-bisphosphate aldolase, class I: aroA'_2 (SYK_21880); fructose-bisphosphate aldolase / 2-amino-3,7-dideoxy-D-threo-hept-6-ulosonate synthase: aroA'_1 (SYK_09670), aroA'_3 (SYK_31790).
Step 5: Glycerone phosphate <=> D-Glyceraldehyde 3-phosphate. D-Glyceraldehyde 3-phosphate <=> Glycerone phosphate (R01015, EC 5.3.1.1). Catalysed by triosephosphate isomerase (TIM): tpiA (SYK_05400).
Step 6: D-Glyceraldehyde 3-phosphate <=> 3-Phospho-D-glyceroyl phosphate. D-Glyceraldehyde 3-phosphate + Orthophosphate + NAD+ <=> 3-Phospho-D-glyceroyl phosphate + NADH + H+ (R01061, EC 1.2.1.12). Catalysed by glyceraldehyde 3-phosphate dehydrogenase (phosphorylating): gap-2 (SYK_04330).
Step 7: 3-Phospho-D-glyceroyl phosphate <=> 3-Phospho-D-glycerate. ATP + 3-Phospho-D-glycerate <=> ADP + 3-Phospho-D-glyceroyl phosphate (R01512, EC 2.7.2.3). Catalysed by phosphoglycerate kinase: pgk (SYK_05390).
Step 8: 3-Phospho-D-glycerate <=> 2-Phospho-D-glycerate. 2-Phospho-D-glycerate <=> 3-Phospho-D-glycerate (R01518, EC 5.4.2.11, 5.4.2.12). Catalysed by 2,3-bisphosphoglycerate-independent phosphoglycerate mutase: gpmI (SYK_03820); 2,3-bisphosphoglycerate-dependent phosphoglycerate mutase: SYK_23370; 2,3-bisphosphoglycerate-independent phosphoglycerate mutase: SYK_07580.
Step 9: 2-Phospho-D-glycerate <=> Phosphoenolpyruvate. 2-Phospho-D-glycerate <=> Phosphoenolpyruvate + H2O (R00658, EC 4.2.1.11). Catalysed by enolase 1/2/3: eno (SYK_24670).
Step 10: Phosphoenolpyruvate => Pyruvate. ATP + Pyruvate <=> ADP + Phosphoenolpyruvate (R00200, EC 2.7.1.40). Catalysed by pyruvate kinase: pyk (SYK_17720).

Pentose phosphate pathway, non-oxidative phase, fructose-6P => ribose-5P (module M00007, complete in this genome):
Step 1: D-Fructose 6-phosphate + D-Glyceraldehyde 3-phosphate <=> D-Erythrose 4-phosphate + D-Xylulose 5-phosphate (R01067, EC 2.2.1.1). Catalysed by transketolase: SYK_15860, tktB (SYK_15870), SYK_24770.
Step 2: D-Erythrose 4-phosphate + D-Fructose 6-phosphate <=> Sedoheptulose 7-phosphate + D-Glyceraldehyde 3-phosphate. Sedoheptulose 7-phosphate + D-Glyceraldehyde 3-phosphate <=> D-Erythrose 4-phosphate + D-Fructose 6-phosphate (R08575, EC 2.2.1.2). Catalysed by transaldolase: SYK_19610.
Step 3: Sedoheptulose 7-phosphate + D-Glyceraldehyde 3-phosphate <=> D-Ribose 5-phosphate + D-Xylulose 5-phosphate (R01641, EC 2.2.1.1). Catalysed by transketolase: SYK_15860, tktB, SYK_24770.
Step 4: D-Xylulose 5-phosphate <=> D-Ribulose 5-phosphate. D-Ribulose 5-phosphate <=> D-Xylulose 5-phosphate (R01529, EC 5.1.3.1). Catalysed by ribulose-phosphate 3-epimerase: rpe (SYK_34440).
Step 5: D-Ribulose 5-phosphate <=> D-Ribose 5-phosphate. D-Ribose 5-phosphate <=> D-Ribulose 5-phosphate (R01056, EC 5.3.1.6). Catalysed by ribose 5-phosphate isomerase B: SYK_24780.

Glycine cleavage system (module M00621, complete in this genome):
Step 1: Glycine + Lipoylprotein <=> [Protein]-S8-aminomethyldihydrolipoyllysine + CO2 (R03425, EC 1.4.4.2). Catalysed by glycine cleavage system P protein (glycine dehydrogenase) subunit 1: gcvPA (SYK_00270); glycine cleavage system P protein (glycine dehydrogenase) subunit 2: gcvPB (SYK_00260).
Step 2: [Protein]-S8-aminomethyldihydrolipoyllysine + Tetrahydrofolate <=> Dihydrolipoylprotein + 5,10-Methylenetetrahydrofolate + Ammonia (R04125, EC 2.1.2.10). Catalysed by glycine cleavage system T protein (aminomethyltransferase): gcvT (SYK_05350).
Step 3: Dihydrolipoylprotein => Lipoylprotein. Dihydrolipoylprotein + NAD+ <=> Lipoylprotein + NADH + H+ (R03815, EC 1.8.1.4). Catalysed by dihydrolipoyl dehydrogenase: lpdA (SYK_00250).
Step 4: From the substrate of step 2: Glycine + Tetrahydrofolate => Ammonia + 5,10-Methylenetetrahydrofolate. Glycine + Tetrahydrofolate + NAD+ <=> 5,10-Methylenetetrahydrofolate + Ammonia + CO2 + NADH + H+ (R01221, EC 1.4.1.27). Catalysed by glycine cleavage system P protein (glycine dehydrogenase) subunit 1: gcvPA; glycine cleavage system P protein (glycine dehydrogenase) subunit 2: gcvPB; dihydrolipoyl dehydrogenase: lpdA; glycine cleavage system T protein (aminomethyltransferase): gcvT; glycine cleavage system H protein: gcvH (SYK_00280).

Citrate cycle, first carbon oxidation, oxaloacetate => 2-oxoglutarate (module M00010, complete in this genome):
Step 1: Oxaloacetate + Acetyl-CoA <=> Citrate. Citrate + CoA <=> Acetyl-CoA + H2O + Oxaloacetate (R00351, EC 2.3.3.1). Catalysed by citrate synthase: gltA_1 (SYK_13180).
Step 2: Citrate => Isocitrate. Citrate <=> cis-Aconitate + H2O (R01325, EC 4.2.1.3). Catalysed by aconitate hydratase: SYK_21070. Then: Isocitrate <=> cis-Aconitate + H2O (R01900, EC 4.2.1.3). Catalysed by aconitate hydratase: SYK_21070. Alternatively: Citrate <=> Isocitrate (R01324, EC 4.2.1.3). Catalysed by aconitate hydratase: SYK_21070.
Step 3: Isocitrate => 2-Oxoglutarate. Isocitrate + NADP+ <=> Oxalosuccinate + NADPH + H+ (R01899, EC 1.1.1.42). Catalysed by isocitrate dehydrogenase: icd (SYK_32590). Then: Oxalosuccinate <=> 2-Oxoglutarate + CO2 (R00268, EC 1.1.1.42). Catalysed by isocitrate dehydrogenase: icd. Alternatively: Isocitrate + NADP+ <=> 2-Oxoglutarate + CO2 + NADPH + H+ (R00267, EC 1.1.1.42). Catalysed by isocitrate dehydrogenase: icd.

Pyruvate oxidation, pyruvate => acetyl-CoA (module M00307, complete in this genome):
Step 1: Pyruvate + Thiamin diphosphate => 2-(alpha-Hydroxyethyl)thiamine diphosphate. Reaction R00014. No gene is listed for this step.
Step 2: 2-(alpha-Hydroxyethyl)thiamine diphosphate + Enzyme N6-(lipoyl)lysine => [Dihydrolipoyllysine-residue acetyltransferase] S-acetyldihydrolipoyllysine + Thiamin diphosphate. Reaction R03270. No gene is listed for this step.
Step 3: [Dihydrolipoyllysine-residue acetyltransferase] S-acetyldihydrolipoyllysine => Acetyl-CoA + Enzyme N6-(dihydrolipoyl)lysine. Reaction R02569. No gene is listed for this step.
- Alternative to steps 1-3: Pyruvate => Acetyl-CoA. Pyruvate + CoA + NAD+ <=> Acetyl-CoA + CO2 + NADH + H+ (R00209, EC 1.2.1.104). Catalysed by dihydrolipoyl dehydrogenase: lpdA. Alternatively: 2 Reduced ferredoxin + Acetyl-CoA + CO2 + 2 H+ <=> 2 Oxidized ferredoxin + Pyruvate + CoA (R01196, EC 1.2.7.1, 1.2.7.11). Catalysed by 2-oxoglutarate/2-oxoacid ferredoxin oxidoreductase subunit alpha: SYK_01750, porA (SYK_07490), SYK_15450, SYK_23200; 2-oxoglutarate/2-oxoacid ferredoxin oxidoreductase subunit beta: SYK_01760, porB (SYK_07480), SYK_15440, SYK_23210, SYK_31060; pyruvate-ferredoxin/flavodoxin oxidoreductase: poR_1 (SYK_05460), poR_2 (SYK_08090), poR_3 (SYK_11480). Alternatively: Pyruvate + CoA + Oxidized flavodoxin <=> Acetyl-CoA + CO2 + Reduced flavodoxin (R10866, EC 1.2.8.1). Catalysed by pyruvate-ferredoxin/flavodoxin oxidoreductase: poR_1, poR_2, poR_3.
Step 4: Enzyme N6-(dihydrolipoyl)lysine => Enzyme N6-(lipoyl)lysine. Enzyme N6-(dihydrolipoyl)lysine + NAD+ <=> Enzyme N6-(lipoyl)lysine + NADH + H+ (R07618, EC 1.8.1.4). Catalysed by dihydrolipoyl dehydrogenase: lpdA.

Cysteine biosynthesis, serine => cysteine (module M00021, complete in this genome):
Step 1: L-Serine => O-Acetyl-L-serine. L-Serine + Acetyl-CoA <=> O-Acetyl-L-serine + CoA (R00586, EC 2.3.1.30). Catalysed by serine O-acetyltransferase: cysE (SYK_04730).
Step 2: O-Acetyl-L-serine + Hydrogen sulfide => L-Cysteine. O-Acetyl-L-serine + Hydrogen sulfide <=> L-Cysteine + Acetate (R00897, EC 2.5.1.47). Catalysed by cysteine synthase: cysK (SYK_04740).

Phosphate acetyltransferase-acetate kinase pathway, acetyl-CoA => acetate (module M00579, complete in this genome):
Step 1: Acetyl-CoA <=> Acetyl phosphate. Acetyl-CoA + Orthophosphate <=> CoA + Acetyl phosphate (R00230, EC 2.3.1.8). Catalysed by phosphate acetyltransferase: pta_1 (SYK_05480), pta_2 (SYK_11520).
Step 2: Acetyl phosphate <=> Acetate. ATP + Acetate <=> ADP + Acetyl phosphate (R00315, EC 2.7.2.1). Catalysed by acetate kinase: ackA_1 (SYK_05470), ackA_2 (SYK_11530).

Reductive pentose phosphate cycle (Calvin cycle) (module M00165, partly present):
Step 1: CO2 + D-Ribulose 1,5-bisphosphate => 3-Phospho-D-glycerate. Reaction R00024. No gene is listed for this step.
Step 2: 3-Phospho-D-glycerate <=> 3-Phospho-D-glyceroyl phosphate. Reaction R01512 (pgk), as in step 7 of module M00001.
Step 3: 3-Phospho-D-glyceroyl phosphate <=> D-Glyceraldehyde 3-phosphate. Reaction R01061 (gap-2), as in step 6 of module M00001.
Step 4: D-Glyceraldehyde 3-phosphate <=> Glycerone phosphate. Reaction R01015 (tpiA), as in step 5 of module M00001.
Step 5: D-Glyceraldehyde 3-phosphate + Glycerone phosphate <=> D-Fructose 1,6-bisphosphate. Reaction R01068 (SYK_17250, aroA'_2, aroA'_1, aroA'_3), as in step 4 of module M00001.
Step 6: D-Fructose 1,6-bisphosphate => D-Fructose 6-phosphate. D-Fructose 1,6-bisphosphate + H2O <=> D-Fructose 6-phosphate + Orthophosphate (R00762, EC 3.1.3.11). Catalysed by fructose-1,6-bisphosphatase II: glpX (SYK_24760); fructose-1,6-bisphosphatase I: fbp (SYK_03530).
Step 7: D-Fructose 6-phosphate + D-Glyceraldehyde 3-phosphate <=> D-Erythrose 4-phosphate + D-Xylulose 5-phosphate. Reaction R01067 (SYK_15860, tktB, SYK_24770), as in step 1 of module M00007.
Step 8: D-Erythrose 4-phosphate + Glycerone phosphate => Sedoheptulose 1,7-bisphosphate. Sedoheptulose 1,7-bisphosphate <=> Glycerone phosphate + D-Erythrose 4-phosphate (R01829, EC 4.1.2.13). Catalysed by fructose-bisphosphate aldolase, class II: SYK_17250; fructose-bisphosphate aldolase, class I: aroA'_2.
Step 9: From the product of step 7: D-Erythrose 4-phosphate + D-Fructose 6-phosphate <=> Sedoheptulose 7-phosphate + D-Glyceraldehyde 3-phosphate. Reaction R08575 (SYK_19610), as in step 2 of module M00007.
Step 10: From the product of step 8: Sedoheptulose 1,7-bisphosphate => Sedoheptulose 7-phosphate. Reaction R01845. No gene is listed for this step.
Step 11: Sedoheptulose 7-phosphate + D-Glyceraldehyde 3-phosphate <=> D-Ribose 5-phosphate + D-Xylulose 5-phosphate. Reaction R01641 (SYK_15860, tktB, SYK_24770), as in step 3 of module M00007.
Step 12: D-Ribose 5-phosphate <=> D-Ribulose 5-phosphate. Reaction R01056 (SYK_24780), as in step 5 of module M00007.
Step 13: From the product of step 11: D-Xylulose 5-phosphate <=> D-Ribulose 5-phosphate. Reaction R01529 (rpe), as in step 4 of module M00007.
Step 14: D-Ribulose 5-phosphate => D-Ribulose 1,5-bisphosphate. Reaction R01523. No gene is listed for this step.

Reductive citrate cycle (Arnon-Buchanan cycle) (module M00173, partly present):
Step 1: Acetyl-CoA <=> Pyruvate. Reaction R01196 (SYK_01750, porA, SYK_15450, SYK_23200, SYK_01760, porB, SYK_15440, SYK_23210, SYK_31060, poR_1, poR_2, poR_3), as in the alternative to steps 1-3 of module M00307. Alternatively: Reaction R10866 (poR_1, poR_2, poR_3), as in the alternative to steps 1-3 of module M00307.
Step 2: Pyruvate => Phosphoenolpyruvate. ATP + Pyruvate + H2O <=> AMP + Phosphoenolpyruvate + Orthophosphate (R00199, EC 2.7.9.2). Catalysed by pyruvate, water dikinase: SYK_04960, SYK_13720, SYK_14730, SYK_30070.
Step 3: Phosphoenolpyruvate => Oxaloacetate. Reaction R00345. No gene is listed for this step.
- Alternative to steps 2-3: Pyruvate => Oxaloacetate. ATP + Pyruvate + HCO3- <=> ADP + Orthophosphate + Oxaloacetate (R00344, EC 6.4.1.1). Catalysed by pyruvate carboxylase: SYK_04950.
Step 4: Oxaloacetate <=> (S)-Malate. Reaction R00342. No gene is listed for this step.
Step 5: (S)-Malate <=> Fumarate. (S)-Malate <=> Fumarate + H2O (R01082, EC 4.2.1.2). Catalysed by fumarate hydratase subunit alpha: SYK_05590, SYK_09910; fumarate hydratase subunit beta: SYK_05580, SYK_09900; fumarate hydratase, class II: fumC2 (SYK_22500).
Step 6: Fumarate <=> Succinate. Reaction R02164 or R00402. No gene is listed for this step.
Step 7: Succinate <=> Succinyl-CoA. ATP + Succinate + CoA <=> ADP + Orthophosphate + Succinyl-CoA (R00405, EC 6.2.1.5). Catalysed by succinyl-CoA synthetase alpha subunit: sucCD (SYK_04910).
Step 8: Succinyl-CoA <=> 2-Oxoglutarate. 2 Reduced ferredoxin + Succinyl-CoA + CO2 + 2 H+ <=> 2 Oxidized ferredoxin + 2-Oxoglutarate + CoA (R01197, EC 1.2.7.11, 1.2.7.3). Catalysed by 2-oxoglutarate/2-oxoacid ferredoxin oxidoreductase subunit alpha: SYK_01750, porA, SYK_15450, SYK_23200; 2-oxoglutarate/2-oxoacid ferredoxin oxidoreductase subunit beta: SYK_01760, porB, SYK_15440, SYK_23210, SYK_31060; 2-oxoglutarate ferredoxin oxidoreductase subunit delta: SYK_01740, SYK_15420, SYK_23190; 2-oxoglutarate ferredoxin oxidoreductase subunit gamma: SYK_01770, SYK_15430, SYK_23220, SYK_31070.
Step 9: 2-Oxoglutarate <=> Isocitrate. Reaction R00267 (icd), as in step 3 of module M00010.
Step 10: Isocitrate => cis-Aconitate. Reaction R01900 (SYK_21070), as in step 2 of module M00010.
Step 11: cis-Aconitate => Citrate. Reaction R01325 (SYK_21070), as in step 2 of module M00010.
Step 12: Citrate => (3S)-Citryl-CoA. Reaction R01322. No gene is listed for this step.
Step 13: (3S)-Citryl-CoA => Oxaloacetate + Acetyl-CoA. Reaction R00354. No gene is listed for this step.

Reductive acetyl-CoA pathway (Wood-Ljungdahl pathway) (module M00377, partly present):
Step 1: CO2 <=> CO. CO + H2O + 2 Oxidized ferredoxin <=> CO2 + 2 Reduced ferredoxin + 2 H+ (R07157, EC 1.2.7.4). Catalysed by anaerobic carbon-monoxide dehydrogenase iron sulfur subunit: SYK_05950; anaerobic carbon-monoxide dehydrogenase catalytic subunit: cooS (SYK_25290).
Step 2: From the substrate of step 1: CO2 => Formate. Formate + NADP+ <=> CO2 + NADPH + H+ (R00134, EC 1.17.1.10). Catalysed by formate dehydrogenase (NADP+) alpha subunit: SYK_15590; formate dehydrogenase (NADP+) beta subunit: SYK_05490, SYK_08600.
Step 3: Formate + Tetrahydrofolate => 10-Formyltetrahydrofolate. Reaction R00943. No gene is listed for this step.
Step 4: 10-Formyltetrahydrofolate => 5,10-Methenyltetrahydrofolate. 5,10-Methenyltetrahydrofolate + H2O <=> 10-Formyltetrahydrofolate + H+ (R01655, EC 3.5.4.9). Catalysed by methylenetetrahydrofolate dehydrogenase (NADP+) / methenyltetrahydrofolate cyclohydrolase: folD (SYK_24710).
Step 5: 5,10-Methenyltetrahydrofolate => 5,10-Methylenetetrahydrofolate. 5,10-Methylenetetrahydrofolate + NADP+ <=> 5,10-Methenyltetrahydrofolate + NADPH (R01220, EC 1.5.1.5). Catalysed by methylenetetrahydrofolate dehydrogenase (NADP+) / methenyltetrahydrofolate cyclohydrolase: folD.
Step 6: 5,10-Methylenetetrahydrofolate => 5-Methyltetrahydrofolate. 5-Methyltetrahydrofolate + NAD+ <=> 5,10-Methylenetetrahydrofolate + NADH + H+ (R07168, EC 1.5.1.54). Catalysed by methylenetetrahydrofolate reductase (NADH): metF (SYK_08840).
Step 7: CO + 5-Methyltetrahydrofolate => Tetrahydrofolate + Acetyl-CoA. Reaction R02289 then R08433 or R10243. No gene is listed for this step.

Semi-phosphorylative Entner-Doudoroff pathway, gluconate => glycerate-3P (module M00308, partly present):
Step 1: D-Gluconic acid => 2-Dehydro-3-deoxy-D-gluconate. Reaction R01538. No gene is listed for this step.
Step 2: 2-Dehydro-3-deoxy-D-gluconate => 2-Dehydro-3-deoxy-6-phospho-D-gluconate. ATP + 2-Dehydro-3-deoxy-D-gluconate <=> ADP + 2-Dehydro-3-deoxy-6-phospho-D-gluconate (R01541, EC 2.7.1.45). Catalysed by 2-dehydro-3-deoxygluconokinase: SYK_09320.
Step 3: 2-Dehydro-3-deoxy-6-phospho-D-gluconate <=> D-Glyceraldehyde 3-phosphate + Pyruvate (R05605, EC 4.1.2.14). Catalysed by 2-dehydro-3-deoxyphosphogluconate aldolase / (4S)-4-hydroxy-2-oxoglutarate aldolase: SYK_09310.
Step 4: D-Glyceraldehyde 3-phosphate <=> 3-Phospho-D-glyceroyl phosphate. Reaction R01061 (gap-2), as in step 6 of module M00001.
Step 5: 3-Phospho-D-glyceroyl phosphate <=> 3-Phospho-D-glycerate. Reaction R01512 (pgk), as in step 7 of module M00001.

Further reactions:
- Acetyl-CoA => Malonyl-CoA. ATP + Acetyl-CoA + HCO3- <=> ADP + Orthophosphate + Malonyl-CoA (R00742, EC 6.4.1.2). Catalysed by acetyl-CoA carboxylase carboxyl transferase subunit alpha: SYK_01840, SYK_07450.
- Hydrogen peroxide => Oxygen. 2 Hydrogen peroxide <=> Oxygen + 2 H2O (R00009, EC 1.11.1.6). Catalysed by catalase: katA (SYK_18470).
- Glycine => L-Serine. 5,10-Methylenetetrahydrofolate + Glycine + H2O <=> Tetrahydrofolate + L-Serine (R00945, EC 2.1.2.1). Catalysed by glycine hydroxymethyltransferase: glyA (SYK_17910).
- CO2 <=> Formylmethanofuran. Formylmethanofuran + 2 Oxidized ferredoxin + H2O <=> Methanofuran + 2 Reduced ferredoxin + CO2 + 2 H+ (R03015, EC 1.2.7.12). Catalysed by formylmethanofuran dehydrogenase subunit E: SYK_00920, SYK_13290, SYK_15920, SYK_20480, SYK_28980.
- Coenzyme M 7-mercaptoheptanoylthreonine-phosphate heterodisulfide => Coenzyme B + Coenzyme M. Coenzyme B + Coenzyme M + 2 Oxidized ferredoxin <=> Coenzyme M 7-mercaptoheptanoylthreonine-phosphate heterodisulfide + 2 Reduced ferredoxin + 2 H+ (R11931, EC 1.8.7.3). Catalysed by heterodisulfide reductase subunit A2: SYK_07320; heterodisulfide reductase subunit B2: SYK_07270; heterodisulfide reductase subunit C2: SYK_07280.
- Coenzyme M 7-mercaptoheptanoylthreonine-phosphate heterodisulfide => Coenzyme B + Coenzyme M. Coenzyme B + Coenzyme M + 2 Coenzyme F420 + 2 Reduced ferredoxin + 2 H+ <=> Coenzyme M 7-mercaptoheptanoylthreonine-phosphate heterodisulfide + 2 Reduced coenzyme F420 + 2 Oxidized ferredoxin (R11928, EC 1.8.98.4). Catalysed by heterodisulfide reductase subunit A2: SYK_07320; heterodisulfide reductase subunit B2: SYK_07270; heterodisulfide reductase subunit C2: SYK_07280.
- Coenzyme M 7-mercaptoheptanoylthreonine-phosphate heterodisulfide => Coenzyme B + Coenzyme M. Coenzyme B + Coenzyme M + 2 Reduced ferredoxin + 2 H+ <=> Coenzyme M 7-mercaptoheptanoylthreonine-phosphate heterodisulfide + 2 Oxidized ferredoxin + 2 Hydrogen (R11943, EC 1.8.98.5). Catalysed by heterodisulfide reductase subunit A2: SYK_07320; heterodisulfide reductase subunit B2: SYK_07270; heterodisulfide reductase subunit C2: SYK_07280; F420-non-reducing hydrogenase iron-sulfur subunit: mvhD (SYK_07310).
- Coenzyme M 7-mercaptoheptanoylthreonine-phosphate heterodisulfide => Coenzyme B + Coenzyme M. Coenzyme B + Coenzyme M + 2 Reduced ferredoxin + 2 CO2 + 2 H+ <=> Coenzyme M 7-mercaptoheptanoylthreonine-phosphate heterodisulfide + 2 Oxidized ferredoxin + 2 Formate (R11944, EC 1.8.98.6). Catalysed by formate dehydrogenase (coenzyme F420) beta subunit: SYK_07300; heterodisulfide reductase subunit A2: SYK_07320; heterodisulfide reductase subunit B2: SYK_07270; heterodisulfide reductase subunit C2: SYK_07280; F420-non-reducing hydrogenase iron-sulfur subunit: mvhD.
- Acetate => Acetyl-CoA. ATP + Acetate + CoA <=> AMP + Diphosphate + Acetyl-CoA (R00235, EC 6.2.1.1). Catalysed by acetyl-CoA synthetase: acs (SYK_26140), acsA (SYK_26450), SYK_27270.
- (S)-Malate <=> Pyruvate + CO2. (S)-Malate + NADP+ <=> Pyruvate + CO2 + NADPH + H+ (R00216, EC 1.1.1.40). Catalysed by malate dehydrogenase (oxaloacetate-decarboxylating)(NADP+): SYK_05570, SYK_19880.
- O-Phospho-L-serine => L-Serine. O-Phospho-L-serine + H2O <=> L-Serine + Orthophosphate (R00582, EC 3.1.3.3). Catalysed by phosphoserine phosphatase: SYK_20410.
- D-Ribose 5-phosphate <=> 5-Phospho-alpha-D-ribose 1-diphosphate. ATP + D-Ribose 5-phosphate <=> AMP + 5-Phospho-alpha-D-ribose 1-diphosphate (R01049, EC 2.7.6.1). Catalysed by ribose-phosphate pyrophosphokinase: prsA (SYK_31500).
- D-Glyceraldehyde => D-Glycerate. D-Glyceraldehyde + H2O + Oxidized ferredoxin <=> D-Glycerate + H+ + Reduced ferredoxin (R08571, EC 1.2.7.5). Catalysed by aldehyde:ferredoxin oxidoreductase: aor (SYK_08690), SYK_11680, aorA (SYK_18690), SYK_23890.
- 2-Oxoglutarate => Succinyl-CoA. 2-Oxoglutarate + CoA + NAD+ <=> Succinyl-CoA + CO2 + NADH + H+ (R08549, EC 1.2.1.105). Catalysed by dihydrolipoyl dehydrogenase: lpdA.
- alpha-D-Glucose 6-phosphate <=> beta-D-Fructose 6-phosphate (R02740, EC 5.3.1.9). Catalysed by glucose-6-phosphate isomerase: pgi.
- L-Serine => Ammonia + Pyruvate. L-Serine <=> Pyruvate + Ammonia (R00220, EC 4.3.1.17). Catalysed by L-serine dehydratase: SYK_02010.
- Formylmethanofuran => Formate. Formylmethanofuran + H2O <=> Formate + Methanofuran (R08060, EC 1.2.7.12). Catalysed by formylmethanofuran dehydrogenase subunit E: SYK_00920, SYK_13290, SYK_15920, SYK_20480, SYK_28980.
- Formate => CO2. Formate + NAD+ <=> H+ + CO2 + NADH (R00519, EC 1.17.1.9). Catalysed by formate dehydrogenase major subunit: fdnG-1 (SYK_25450), fdnG-3 (SYK_29000), fdhA (SYK_30420); formate dehydrogenase iron-sulfur subunit: SYK_01420, SYK_25460, SYK_29010, SYK_30410; formate dehydrogenase subunit gamma: fdoI (SYK_26210).
- Formate => CO2. Formate + Coenzyme F420 <=> CO2 + Reduced coenzyme F420 (R10797, EC 1.17.98.3). Catalysed by formate dehydrogenase (coenzyme F420) beta subunit: SYK_07300.
- Formamide => Formate + Ammonia. Formamide + H2O <=> Formate + Ammonia (R00524, EC 3.5.1.49). Catalysed by formamidase: amiF (SYK_15640).

Other genes on the map:
- bcpA (SYK_15350): carboxyvinyl-carboxyphosphonate phosphorylmutase [K03417; EC 4.1.3.30]

Modules complete in this genome:
- Cysteine biosynthesis, serine => cysteine (M00021)
- Citrate cycle, first carbon oxidation, oxaloacetate => 2-oxoglutarate (M00010)
- Glycolysis, core module involving three-carbon compounds (M00002)
- PRPP biosynthesis, ribose-5P => PRPP (M00005)
- Glycolysis (Embden-Meyerhof pathway), glucose => pyruvate (M00001)
- Pentose phosphate pathway, non-oxidative phase, fructose-6P => ribose-5P (M00007)
- Glycine cleavage system (M00621)
- Phosphate acetyltransferase-acetate kinase pathway, acetyl-CoA => acetate (M00579)
- Pyruvate oxidation, pyruvate => acetyl-CoA (M00307)
